Citric Acid Cycle in Eubacterium ramulus ATCC 29099
Subsystem of EMBL GEMs Eubacterium ramulus ATCC 29099, a genome-scale metabolic model of Eubacterium ramulus ATCC 29099. It holds 8 reactions and 7 genes.
The model file names no subsystems; reactions are grouped by the subsystem or pathway that their identifiers have in BiGG, VMH, KEGG or MetaCyc, so a group may be only a fragment of its pathway.

1. Citrate synthase, EC 2.3.3.3
   Acetyl-CoA + H2O + Oxaloacetate => Citrate + Coenzyme A + H+  (cytosol)
   Genes: ACIRUQ_RS08160 [WP_021739160_1] or WP_021739558.1

2. Aconitase, EC 4.2.1.3
   Citrate <=> Isocitrate  (cytosol)
   Genes: ACIRUQ_RS12285 [WP_021738559_1]

3. Aconitase (half-reaction B, Isocitrate hydro-lyase), EC 4.2.1.3
   Cis-Aconitate + H2O <=> Isocitrate  (cytosol)
   Genes: ACIRUQ_RS12285 [WP_021738559_1]

4. Isocitrate dehydrogenase (NADP), EC 1.1.1.42
   Isocitrate + Nicotinamide adenine dinucleotide phosphate <=> 2-Oxoglutarate + CO2 + Nicotinamide adenine dinucleotide phosphate - reduced  (cytosol)
   Genes: ACIRUQ_RS08150 [WP_021739158_1]

5. Aconitase (half-reaction A, Citrate hydro-lyase), EC 4.2.1.3
   Citrate <=> Cis-Aconitate + H2O  (cytosol)
   Genes: ACIRUQ_RS12285 [WP_021738559_1]

6. Fumarase, EC 4.2.1.2
   Fumarate + H2O <=> L-Malate  (cytosol)
   Genes: WP_021738455.1 and WP_021738456.1

7. Succinate dehydrogenase, EC 1.3.5.1
   Flavin adenine dinucleotide reduced + Fumarate => Flavin adenine dinucleotide oxidized + Succinate  (cytosol)
   Genes: WP_021737817.1

8. Succinyl-CoA synthetase (ADP-forming), EC 6.2.1.5
   ATP + Coenzyme A + Succinate <=> ADP + Phosphate + Succinyl-CoA  (cytosol)

Genes: ACIRUQ_RS12285, ACIRUQ_RS08160, WP_021739558.1, WP_021738455.1, WP_021738456.1, ACIRUQ_RS08150, WP_021737817.1